Cardiolipin Biosynthesis CL(8:0/i-21:0/22:0/23:0) (SMP0480990)

Organism: Homo sapiens
Category: Metabolite Pathway / Metabolic

Reactions among these elements
1. Dihydroxyacetone phosphate + NADH => Glycerol 3-phosphate + NAD; catalysed by Glycerol-3-phosphate dehydrogenase [NAD(+)], cytoplasmic (GPD1)
2. Octanoyl-CoA + Glycerol 3-phosphate => Coenzyme A + LysoPA(8:0/0:0); catalysed by Glycerol-3-phosphate acyltransferase (GPAM)
3. LysoPA(8:0/0:0) + Isoheneicosanoyl-CoA => Coenzyme A + PA(8:0/i-21:0); catalysed by 1-Acyl-sn-glycerol-3-phosphate acyltransferase epsilon

Proteins
Glycerol-3-phosphate dehydrogenase [NAD(+)], cytoplasmic (GPD1, P21695); 1-Acyl-sn-glycerol-3-phosphate acyltransferase epsilon (AGPAT5, Q9NUQ2); Phosphatidate cytidylyltransferase 2 (CDS2, O95674); CDP-diacylglycerol--glycerol-3-phosphate 3-phosphatidyltransferase, mitochondrial (PGS1, Q32NB8); Phosphatidylglycerophosphatase and protein-tyrosine phosphatase 1 (PTPMT1, Q8WUK0); Cardiolipin synthase (CRLS1, Q9UJA2); Glycerol-3-phosphate acyltransferase

Genes in the diagram
GPAM

Metabolites
Coenzyme A; Cytidine monophosphate; Cytidine triphosphate; Dihydroxyacetone phosphate; Glycerol 3-phosphate; Hydrogen Ion; Isoheneicosanoyl-CoA; LysoPA(8:0/0:0); NAD; NADH; Octanoyl-CoA; PA(8:0/i-21:0); PG(16:0/16:0); Phosphate; Pyrophosphate; Water

Description
Cardiolipin (CL) is an important component of the inner mitochondrial membrane where it constitutes about 20% of the total lipid composition. It is essential for the optimal function of numerous enzymes that are involved in mitochondrial energy metabolism (Wikipedia). Cardiolipin biosynthesis occurs mainly in the mitochondria, but there also exists an alternative synthesis route for CDP-diacylglycerol that takes place in the endoplasmic reticulum. This second route may supplement this pathway. All membrane-localized enzymes are coloured dark green in the image. First, dihydroxyacetone phosphate (or glycerone phosphate) from glycolysis is used by the cytosolic enzyme glycerol-3-phosphate dehydrogenase [NAD(+)] to synthesize sn-glycerol 3-phosphate. Second, the mitochondrial outer membrane enzyme glycerol-3-phosphate acyltransferase esterifies an acyl-group to the sn-1 position of sn-glycerol 3-phosphate to form 1-acyl-sn-glycerol 3-phosphate (lysophosphatidic acid or LPA). Third, the enzyme 1-acyl-sn-glycerol-3-phosphate acyltransferase converts LPA into phosphatidic acid (PA or 1,2-diacyl-sn-glycerol 3-phosphate) by esterifying an acyl-group to the sn-2 position of the glycerol backbone. PA is then transferred to the inner mitochondrial membrane to continue cardiolipin synthesis. Fourth, magnesium-dependent phosphatidate cytidylyltransferase catalyzes the conversion of PA into CDP-diacylglycerol. Fifth, CDP-diacylglycerol--glycerol-3-phosphate 3-phosphatidyltransferase synthesizes phosphatidylglycerophosphate (PGP). Sixth, phosphatidylglycerophosphatase and protein-tyrosine phosphatase dephosphorylates PGP to form phosphatidylglycerol (PG). Last, cardiolipin synthase catalyzes the synthesis of cardiolipin by transferring a phosphatidyl group from a second CDP-diacylglycerol to PG. It requires a divalent metal cation cofactor.

References
PMID 16678169, PMID 21173190, PMID 22409430, PMID 18238778, PMID 24549054, PMID 7772607, PMID 14702039, PMID 17974005